# Cardiolipin Biosynthesis CL(i-12:0/a-15:0/i-14:0/i-12:0)[rac] (SMP0362867)

Organism: Homo sapiens
Category: Metabolite Pathway / Metabolic

## Summary
Cardiolipin (CL) is an important component of the inner mitochondrial membrane where it constitutes about 20% of the total lipid composition. It is essential for the optimal function of numerous enzymes that are involved in mitochondrial energy metabolism (Wikipedia). Cardiolipin biosynthesis occurs mainly in the mitochondria, but there also exists an alternative synthesis route for CDP-diacylglycerol that takes place in the endoplasmic reticulum. This second route may supplement this pathway. All membrane-localized enzymes are coloured dark green in the image. First, dihydroxyacetone phosphate (or glycerone phosphate) from glycolysis is used by the cytosolic enzyme glycerol-3-phosphate dehydrogenase [NAD(+)] to synthesize sn-glycerol 3-phosphate. Second, the mitochondrial outer membrane enzyme glycerol-3-phosphate acyltransferase esterifies an acyl-group to the sn-1 position of sn-glycerol 3-phosphate to form 1-acyl-sn-glycerol 3-phosphate (lysophosphatidic acid or LPA). Third, the enzyme 1-acyl-sn-glycerol-3-phosphate acyltransferase converts LPA into phosphatidic acid (PA or 1,2-diacyl-sn-glycerol 3-phosphate) by esterifying an acyl-group to the sn-2 position of the glycerol backbone. PA is then transferred to the inner mitochondrial membrane to continue cardiolipin synthesis. Fourth, magnesium-dependent phosphatidate cytidylyltransferase catalyzes the conversion of PA into CDP-diacylglycerol. Fifth, CDP-diacylglycerol--glycerol-3-phosphate 3-phosphatidyltransferase synthesizes phosphatidylglycerophosphate (PGP). Sixth, phosphatidylglycerophosphatase and protein-tyrosine phosphatase dephosphorylates PGP to form phosphatidylglycerol (PG). Last, cardiolipin synthase catalyzes the synthesis of cardiolipin by transferring a phosphatidyl group from a second CDP-diacylglycerol to PG. It requires a divalent metal cation cofactor.

## Reactions among these elements
1. Dihydroxyacetone phosphate + NADH => Glycerol 3-phosphate + NAD; enzyme: Glycerol-3-phosphate dehydrogenase [NAD(+)], cytoplasmic (GPD1)
2. Isododecanoyl-CoA + Glycerol 3-phosphate => Coenzyme A + LysoPA(i-12:0/0:0); enzyme: Glycerol-3-phosphate acyltransferase (GPAM)
3. LysoPA(i-12:0/0:0) + Anteisopentadecanoyl-CoA => PA(i-12:0/a-15:0) + Coenzyme A; enzyme: 1-Acyl-sn-glycerol-3-phosphate acyltransferase epsilon (AGPAT5)
4. Cytidine triphosphate + PA(i-12:0/a-15:0) => Pyrophosphate + CDP-DG(i-12:0/a-15:0); enzyme: Phosphatidate cytidylyltransferase 2 (CDS2)
5. CDP-DG(i-12:0/a-15:0) + Glycerol 3-phosphate => PGP(i-12:0/a-15:0) + Cytidine monophosphate; enzyme: CDP-diacylglycerol--glycerol-3-phosphate 3-phosphatidyltransferase, mitochondrial (PGS1)

## Proteins
Glycerol-3-phosphate dehydrogenase [NAD(+)], cytoplasmic (GPD1, P21695); 1-Acyl-sn-glycerol-3-phosphate acyltransferase epsilon (AGPAT5, Q9NUQ2); Phosphatidate cytidylyltransferase 2 (CDS2, O95674); CDP-diacylglycerol--glycerol-3-phosphate 3-phosphatidyltransferase, mitochondrial (PGS1, Q32NB8); Phosphatidylglycerophosphatase and protein-tyrosine phosphatase 1 (PTPMT1, Q8WUK0); Cardiolipin synthase (CRLS1, Q9UJA2); Glycerol-3-phosphate acyltransferase

## Genes in the diagram
GPAM

## Metabolites
Anteisopentadecanoyl-CoA; CDP-DG(i-12:0/a-15:0); CDP-DG(i-14:0/i-12:0); Coenzyme A; Cytidine monophosphate; Cytidine triphosphate; Dihydroxyacetone phosphate; Glycerol 3-phosphate; Hydrogen Ion; Isododecanoyl-CoA; LysoPA(i-12:0/0:0); NAD; NADH; PA(i-12:0/a-15:0); PG(16:0/16:0); PGP(i-12:0/a-15:0); Phosphate; Pyrophosphate; Water

## References
PMID 16678169, PMID 21173190, PMID 22409430, PMID 16460752, PMID 24549054, PMID 7772607, PMID 14702039, PMID 17974005